One subsystem of KBase model GCF_001653755.1, a genome-scale metabolic model of Dokdonia donghaensis DSW-1: 3 reactions and 3 genes.
The model file names no subsystems; reactions are grouped by the subsystem or pathway that their identifiers have in BiGG, VMH, KEGG or MetaCyc, so a group may be only a fragment of its pathway.

1. ATP:D-fructose-6-phosphate 1-phosphotransferase, EC 2.7.1.11
   ATP + D-fructose-6-phosphate <-> ADP + H+ + D-fructose-1,6-bisphosphate  (cytosol)
   Genes: I597_RS11170

2. D-Fructose-1,6-bisphosphate 1-phosphohydrolase, EC 3.1.3.11
   H2O + D-fructose-1,6-bisphosphate -> Phosphate + D-fructose-6-phosphate  (cytosol)
   Genes: I597_RS02210

3. D-fructose-1,6-bisphosphate D-glyceraldehyde-3-phosphate-lyase (glycerone-phosphate-forming), EC 4.1.2.13
   D-fructose-1,6-bisphosphate <-> Glycerone-phosphate + Glyceraldehyde3-phosphate  (cytosol)
   Genes: I597_RS13925

Subsystem: Methane metabolism